# De Novo Triacylglycerol Biosynthesis TG(15:0/22:4(7Z,10Z,13Z,16Z)/18:4(6Z,9Z,12Z,15Z)) (SMP0017427, PW018302)

Organism: Homo sapiens
Category: Metabolite Pathway / Metabolic

## Description
A triglyceride (TG, triacylglycerol, TAG, or triacylglyceride) is an ester derived from glycerol and three fatty acids. Triglycerides are the main constituents of body fat in humans and other animals, as well as vegetable fat. They are also present in the blood to enable the bidirectional transference of adipose fat and blood glucose from the liver, and are a major component of human skin oils. (Wikipedia) De novo biosynthesis of triglycerides is also known as the phosphatidic acid pathway, and it is mainly associated with the liver and adipose tissue. All membrane-localized enzymes are coloured dark green in the image. First, dihydroxyacetone phosphate (or glycerone phosphate) from glycolysis is used by the cytosolic enzyme glycerol-3-phosphate dehydrogenase [NAD(+)] to synthesize sn-glycerol 3-phosphate. Second, the mitochondrial outer membrane enzyme glycerol-3-phosphate acyltransferase esterifies an acyl-group to the sn-1 position of sn-glycerol 3-phosphate to form 1-acyl-sn-glycerol 3-phosphate (lysophosphatidic acid or LPA). The next three steps are localized to the endoplasmic reticulum membrane. The enzyme 1-acyl-sn-glycerol-3-phosphate acyltransferase converts LPA into phosphatidic acid (1,2-diacyl-sn-glycerol 3-phosphate) by esterifying an acyl-group to the sn-2 position of the glycerol backbone. Next, magnesium-dependent phosphatidate phosphatase catalyzes the conversion of phosphatidic acid into diacylglycerol. Last, the enzyme diacylglycerol O-acyltransferase synthesizes triacylglycerol from diacylglycerol and a fatty acyl-CoA.

## Reactions
1. NADH + Dihydroxyacetone phosphate + Hydrogen Ion => NAD + Glycerol 3-phosphate; catalysed by Glycerol-3-phosphate dehydrogenase [NAD(+)], cytoplasmic (GPD1)
2. Pentadecanoyl-CoA + Glycerol 3-phosphate => Coenzyme A + LPA(15:0/0:0); catalysed by Glycerol-3-phosphate acyltransferase 1, mitochondrial (GPAM)
3. LPA(15:0/0:0) + Adrenoyl-CoA => Coenzyme A + PA(15:0/22:4(7Z,10Z,13Z,16Z)); catalysed by 1-acyl-sn-glycerol-3-phosphate acyltransferase alpha (AGPAT1)
4. PA(15:0/22:4(7Z,10Z,13Z,16Z)) + Water => DG(15:0/22:4(7Z,10Z,13Z,16Z)/0:0) + Phosphate; catalysed by Phosphatidate phosphatase LPIN1 (LPIN1)
5. DG(15:0/22:4(7Z,10Z,13Z,16Z)/0:0) + Stearidonoyl-CoA => TG(15:0/22:4(7Z,10Z,13Z,16Z)/18:4(6Z,9Z,12Z,15Z)) + Coenzyme A; catalysed by Diacylglycerol O-acyltransferase 1 (DGAT1)

## Linked pathways
Glycolysis via Dihydroxyacetone phosphate

## Proteins
Glycerol-3-phosphate acyltransferase 1, mitochondrial (GPAM, Q9HCL2); Glycerol-3-phosphate dehydrogenase [NAD(+)], cytoplasmic (GPD1, P21695); 1-acyl-sn-glycerol-3-phosphate acyltransferase alpha (AGPAT1, Q99943); Diacylglycerol O-acyltransferase 1 (DGAT1, O75907); Phosphatidate phosphatase LPIN1 (LPIN1, Q14693)

## Metabolites
Adrenoyl-CoA; Coenzyme A; DG(15:0/22:4(7Z,10Z,13Z,16Z)/0:0); Dihydroxyacetone phosphate; Glycerol 3-phosphate; Hydrogen Ion; LPA(15:0/0:0); NAD; NADH; PA(15:0/22:4(7Z,10Z,13Z,16Z)); Pentadecanoyl-CoA; Phosphate; Stearidonoyl-CoA; TG(15:0/22:4(7Z,10Z,13Z,16Z)/18:4(6Z,9Z,12Z,15Z)); Water

## References
PMID 18238778, PMID 21873652, PMID 16214399, PMID 8944226, PMID 24549054, PMID 7772607, PMID 14702039, PMID 17974005